A KEGG organism pathway
Organism: Sinorhizobium fredii USDA 257 (Prokaryotes > Bacteria > Alphaproteobacteria > Sinorhizobium)
The steps and any description are KEGG's general ones. This genome's genes are matched to them by orthology.

[Reaction sequence 1]
Step 1: GDP-mannose => GDP-4-dehydro-6-deoxy-D-mannose. GDP-mannose <=> GDP-4-dehydro-6-deoxy-D-mannose + H2O (R00888, EC 4.2.1.47). Catalysed by GDPmannose 4,6-dehydratase: noeL (USDA257_c10690).
Step 2: GDP-4-dehydro-6-deoxy-D-mannose => GDP-L-fucose. GDP-L-fucose + NADP+ <=> GDP-4-dehydro-6-deoxy-D-mannose + NADPH + H+ (R05692, EC 1.1.1.271). Catalysed by GDP-L-fucose synthase: USDA257_c10680.

[Reaction sequence 2 (genes listed for only part of it)]
Step 1: D-Ribulose 5-phosphate <=> D-Arabinose 5-phosphate. D-Arabinose 5-phosphate <=> D-Ribulose 5-phosphate (R01530, EC 5.3.1.13). Catalysed by arabinose-5-phosphate isomerase: USDA257_c01840, USDA257_c28770.
Step 2: D-Arabinose 5-phosphate => 3-Deoxy-D-manno-octulosonate 8-phosphate. 3-Deoxy-D-manno-octulosonate 8-phosphate + Orthophosphate <=> Phosphoenolpyruvate + D-Arabinose 5-phosphate + H2O (R03254, EC 2.5.1.55). Catalysed by 2-dehydro-3-deoxyphosphooctonate aldolase (KDO 8-P synthase): kdsA (USDA257_c34780).
Step 3: 3-Deoxy-D-manno-octulosonate 8-phosphate => 3-Deoxy-D-manno-octulosonate. Reaction R03350. No gene is listed for this step.
Step 4: 3-Deoxy-D-manno-octulosonate => CMP-3-deoxy-D-manno-octulosonate. CTP + 3-Deoxy-D-manno-octulosonate <=> Diphosphate + CMP-3-deoxy-D-manno-octulosonate (R03351, EC 2.7.7.38). Catalysed by 3-deoxy-manno-octulosonate cytidylyltransferase (CMP-KDO synthetase): kdsB (USDA257_c60490).

[Reaction sequence 3 (genes listed for only part of it)]
Step 1: D-Glucose 1-phosphate <=> CDP-glucose. CTP + D-Glucose 1-phosphate <=> Diphosphate + CDP-glucose (R00956, EC 2.7.7.33). Catalysed by glucose-1-phosphate cytidylyltransferase: rfbF (USDA257_c48640).
Step 2: CDP-glucose => CDP-4-dehydro-6-deoxy-D-glucose. CDP-glucose <=> CDP-4-dehydro-6-deoxy-D-glucose + H2O (R02426, EC 4.2.1.45). Catalysed by CDP-glucose 4,6-dehydratase: rfbG (USDA257_c48650).
Step 3: CDP-4-dehydro-6-deoxy-D-glucose => CDP-4-dehydro-3,6-dideoxy-D-glucose. Reaction R03391 or R03392. No gene is listed for this step.
Step 4: CDP-4-dehydro-3,6-dideoxy-D-glucose => CDP-3,6-dideoxy-D-glucose. Reaction R04265. No gene is listed for this step.
Step 5: CDP-3,6-dideoxy-D-glucose <=> CDP-3,6-dideoxy-D-mannose (R04266, EC 5.1.3.10). Catalysed by CDP-paratose 2-epimerase: rfbE (USDA257_c51200).

[Reaction sequence 4 (genes listed for only part of it)]
Step 1: Sedoheptulose 7-phosphate <=> D-glycero-alpha-D-manno-Heptose 7-phosphate (R09769, EC 5.3.1.28). Catalysed by D-sedoheptulose 7-phosphate isomerase: gmhA (USDA257_c10790).
Step 2: D-glycero-alpha-D-manno-Heptose 7-phosphate => D-glycero-alpha-D-manno-Heptose 1,7-bisphosphate. D-glycero-alpha-D-manno-Heptose 7-phosphate + ATP <=> D-glycero-alpha-D-manno-Heptose 1,7-bisphosphate + ADP (R09770, EC 2.7.1.168). Catalysed by D-glycero-alpha-D-manno-heptose-7-phosphate kinase: USDA257_c10760.
Step 3: D-glycero-alpha-D-manno-Heptose 1,7-bisphosphate => D-glycero-alpha-D-manno-Heptose 1-phosphate. Reaction R09771. No gene is listed for this step.
Step 4: D-glycero-alpha-D-manno-Heptose 1-phosphate => GDP-D-glycero-alpha-D-manno-heptose. Reaction R09772. No gene is listed for this step.

[Further reactions]
* UDP-glucose => UDP-glucuronate. UDP-glucose + H2O + 2 NAD+ <=> UDP-glucuronate + 2 NADH + 2 H+ (R00286, EC 1.1.1.22). Catalysed by UDPglucose 6-dehydrogenase: rkpK (USDA257_c08070).
* Sedoheptulose 7-phosphate <=> D-glycero-beta-D-manno-Heptose 7-phosphate (R05645, EC 5.3.1.28). Catalysed by D-sedoheptulose 7-phosphate isomerase: gmhA.
* UDP-N-acetyl-alpha-D-glucosamine => UDP-N-acetyl-2-amino-2-deoxy-D-glucuronate. UDP-N-acetyl-alpha-D-glucosamine + 2 NAD+ + H2O <=> UDP-N-acetyl-2-amino-2-deoxy-D-glucuronate + 2 NADH + 2 H+ (R00421, EC 1.1.1.136). Catalysed by UDP-N-acetyl-D-glucosamine dehydrogenase: capL (USDA257_c32420).
* dTDP-4-oxo-6-deoxy-D-glucose <=> dTDP-4-dehydro-beta-L-rhamnose (R06514, EC 5.1.3.13). Catalysed by dTDP-4-dehydrorhamnose 3,5-epimerase: rfbC (USDA257_c10750).
* D-Mannose 1-phosphate <=> GDP-mannose. GTP + D-Mannose 1-phosphate <=> Diphosphate + GDP-mannose (R00885, EC 2.7.7.13). Catalysed by mannose-1-phosphate guanylyltransferase: noeJ (USDA257_c28760).
* N-Acetylneuraminate => N-Acetyl-D-mannosamine. N-Acetylneuraminate <=> N-Acetyl-D-mannosamine + Pyruvate (R01811, EC 4.1.3.3). Catalysed by N-acetylneuraminate lyase: nanA (USDA257_c27920).
* D-Glucose 1-phosphate <=> UDP-glucose. UTP + D-Glucose 1-phosphate <=> Diphosphate + UDP-glucose (R00289, EC 2.7.7.9). Catalysed by UTP--glucose-1-phosphate uridylyltransferase: exoN1 (USDA257_c13900), exoN2 (USDA257_c52780).
* N-Acetyl-alpha-D-glucosamine 1-phosphate => UDP-N-acetyl-alpha-D-glucosamine. UTP + N-Acetyl-alpha-D-glucosamine 1-phosphate <=> Diphosphate + UDP-N-acetyl-alpha-D-glucosamine (R00416, EC 2.7.7.23). Catalysed by bifunctional UDP-N-acetylglucosamine pyrophosphorylase / glucosamine-1-phosphate N-acetyltransferase: glmU (USDA257_c36810).

Name of this pathway: O-Antigen nucleotide sugar biosynthesis - Sinorhizobium fredii USDA 257
KEGG pathway sfd00541
Class: Metabolism > Glycan biosynthesis and metabolism

[Modules complete in this genome]
* GDP-L-Fuc biosynthesis, GDP-Man => GDP-L-Fuc (M01016)
